Path2Models BMID000000141789: Nitrogen metabolism
Organism: Helicobacter pylori (strain HPAG1)
10 reactions and 13 genes.
The model assigns no subsystems; reactions are grouped by the KEGG pathway of their KEGG reaction, so a group may be only a fragment of its pathway. Arrows are two-way because the pipeline did not curate directions.

1. L-Glutamate:ammonia ligase (ADP-forming), EC 6.3.1.2
   H(+) + L-glutamine zwitterion + ADP + phosphate <-> NH4(+) + ATP + L-glutamate  (intracellular)
   Genes: HPAG1_0486 or MetaCyc_GH1F_498_MONOMER

2. L-Glutamate:NADP+ oxidoreductase (deaminating), EC 1.4.1.13, 1.4.1.2, 1.4.1.3, 1.4.1.4
   H2O + NADP(+) + L-glutamate <-> H(+) + NH4(+) + 2-oxoglutarate + NADPH  (intracellular)
   Genes: HPAG1_1012 or HPAG1_0655 or MetaCyc_GH1F_1035_MONOMER

3. L-glutamate:NAD+ oxidoreductase (deaminating), EC 1.4.1.2, 1.4.1.3, 1.4.1.4
   H2O + NAD(+) + L-glutamate <-> H(+) + NADH(2-) + NH4(+) + 2-oxoglutarate  (intracellular)
   Genes: HPAG1_1012 or HPAG1_0655

4. L-glutamate:NAD+ oxidoreductase (transaminating), EC 1.4.1.14
   H(+) + NADH(2-) + 2-oxoglutarate + L-glutamine zwitterion <-> NAD(+) + 2 L-glutamate  (intracellular)
   Genes: HPAG1_0655 or HPAG1_1012

5. L-Glutamate:NADP+ oxidoreductase (transaminating), EC 1.4.1.13
   H(+) + 2-oxoglutarate + L-glutamine zwitterion + NADPH <-> NADP(+) + 2 L-glutamate  (intracellular)
   Genes: HPAG1_0655 or HPAG1_1012

6. Formamide amidohydrolase, EC 3.5.1.49
   formamide + H2O <-> NH4(+) + formate  (intracellular)
   Genes: HPAG1_1180 or MetaCyc_GH1F_1215_MONOMER

7. Reduced flavodoxin:dinitrogen oxidoreductase (ATP-hydrolysing), EC 1.19.6.1
   H2O + ATP + 6 a reduced flavodoxin + dinitrogen <-> 2 NH4(+) + 6 an oxidized flavodoxin + ADP + phosphate  (intracellular)
   Genes: HPAG1_1100

8. reduced ferredoxin:dinitrogen oxidoreductase (ATP-hydrolysing), EC 1.18.6.1
   8 H(+) + 8 reduced ferredoxin + 16 H2O + 16 ATP + dinitrogen <-> 2 NH4(+) + 8 oxidized ferredoxin + 16 ADP + 16 phosphate + H2  (intracellular)
   Genes: HPAG1_1100

9. ethylnitronate:oxygen 2-oxidoreductase (nitrite-forming), EC 1.13.12.16
   H(+) + nitrite + H2O + flavin mononucleotide + acetaldehyde <-> FMNH2 + nitroethane + dioxygen  (intracellular)
   Genes: HPAG1_0758

10. carbonate hydro-lyase (carbon-dioxide-forming), EC 1.6.5.4, 4.2.1.1
   H(+) + bicarbonate <-> CO(2) + H2O  (intracellular)
   Genes: HPAG1_0004 or HPAG1_1126 or MetaCyc_GH1F_5_MONOMER or MetaCyc_GH1F_1154_MONOMER